Nitrogen cycle - Zymoseptoria tritici
KEGG pathway ztr01310
Organism: Zymoseptoria tritici (Eukaryotes > Fungi > Ascomycetes > Dothideomycetes)
Genes are placed on KEGG's reference pathway by orthology. The organism may not use every step.
Class: Pathway map

[Assimilatory nitrate reduction, nitrate => ammonia (module M00531, complete in this genome)]
(1) Nitrate => Nitrite. Nitrite + NAD+ + H2O <=> Nitrate + NADH + H+ (R00794, EC 1.7.1.1, 1.7.1.2). Catalysed by nitrate reductase (NAD(P)H): MYCGRDRAFT_111003. Alternatively: Nitrite + NADP+ + H2O <=> Nitrate + NADPH + H+ (R00796, EC 1.7.1.2, 1.7.1.3). Catalysed by nitrate reductase (NAD(P)H): MYCGRDRAFT_111003.
(2) Nitrite => Ammonia. Ammonia + 3 NAD+ + 2 H2O <=> Nitrite + 3 NADH + 3 H+ (R00787, EC 1.7.1.4). Catalysed by nitrite reductase (NAD(P)H): MYCGRDRAFT_76215. Alternatively: Ammonia + 3 NADP+ + 2 H2O <=> Nitrite + 3 NADPH + 3 H+ (R00789, EC 1.7.1.4). Catalysed by nitrite reductase (NAD(P)H): MYCGRDRAFT_76215.

[Modules complete in this genome]
* Assimilatory nitrate reduction, nitrate => ammonia (M00531)
